251226_iABA974_updated_ETC (AzizBenA/iABA974_SoF1_GEM): Reactions with no subsystem
Organism: an organism or community that the file does not name
31 reactions and 25 genes.

1. Aryl alcohol dehydrogenase
   Nicotinamide adenine dinucleotide - reduced + Phenylacetaldehyde + H+ <=> Nicotinamide adenine dinucleotide + Phenylethyl alcohol  (cytosol)
   Genes: AAFOLC_20975

2. Phosphoadenylyl selenate reductase  thioredoxin
   3'-Phosphoadenylylselenate + Reduced thioredoxin => 2 H+ + Adenosine 3',5'-bisphosphate + Selenite + Oxidized thioredoxin  (cytosol)
   Genes: (AAFOLC_05110 and AAFOLC_11570) or (AAFOLC_06860 and AAFOLC_11570) or (AAFOLC_11570 and AAFOLC_18240)

3. Alcohol dehydrogenase  forward rxn  ethanol   acetaldehyde
   Ethanol + Pyrroloquinoline-quinone => Acetaldehyde + Reduced pyrroloquinoline-quinone  (periplasm)
   Genes: AAFOLC_12845

4. Anthranilate synthase (NH3)
   Chorismate + Ammonia => Anthranilate + H2O + Pyruvate  (cytosol)
   Genes: AAFOLC_14980

5. Pyruvate acetaldehydetransferase (decarboxylating)
   2 H+ + Pyruvate + Thiamine diphosphate => 2-(alpha-Hydroxyethyl)thiamine diphosphate + CO2  (cytosol)
   Genes: AAFOLC_18280 and AAFOLC_19745

6. 2-aceto-2-hydroxybutanoate synthase
   2-(alpha-Hydroxyethyl)thiamine diphosphate + 2-Oxobutanoate => (S)-2-Aceto-2-hydroxybutanoate + H+ + Thiamine diphosphate  (cytosol)
   Genes: AAFOLC_18280 and AAFOLC_19745

7. PDC
   2-(alpha-Hydroxyethyl)thiamine diphosphate <=> Acetaldehyde + Thiamine diphosphate  (cytosol)

8. Biomass reaction
   0.000223 10-Formyltetrahydrofolate [cytosol] + 0.816872 L-Alanine [cytosol] + 0.000223 S-Adenosyl-L-methionine [cytosol] + 0.255798 L-Arginine [cytosol] + 0.252959 L-Asparagine [cytosol] + 0.252959 L-Aspartate [cytosol] + 40 ATP [cytosol] + 0.004952 Calcium [cytosol] + 0.004952 Chloride [cytosol] + 0.000168 Coenzyme A [cytosol] + 2.4e-05 Co2+ [cytosol] + 0.0107373 CTP [cytosol] + 0.006744 Copper [cytosol] + 0.0374722 L-Cysteine [cytosol] + 0.014833 DATP [cytosol] + 0.0154993 DCTP [cytosol] + 0.0240055 DGTP [cytosol] + 0.0133675 DTTP [cytosol] + 0.000223 Flavin adenine dinucleotide oxidized [cytosol] + 0.006388 Fe2+ [cytosol] + 0.007428 Iron (Fe3+) [cytosol] + 0.275321 L-Glutamine [cytosol] + 0.275321 L-Glutamate [cytosol] + 0.637966 Glycine [cytosol] + 0.0165902 GTP [cytosol] + 40 H2O [cytosol] + 0.093522 L-Histidine [cytosol] + 0.245064 L-Isoleucine [cytosol] + 0.18569 Potassium [cytosol] + 0.019456 KDO(2)-lipid IV(A) [periplasm] + 0.480939 L-Leucine [cytosol] + 0.257602 L-Lysine [cytosol] + 0.142675 L-Methionine [cytosol] + 0.008253 Magnesium [cytosol] + 0.000223 5,10-Methylenetetrahydrofolate [cytosol] + 0.000658 Manganese [cytosol] + 0.000223 Menaquinol 8 [cytosol] + 0.013894 Two disacharide linked murein units, pentapeptide crosslinked tetrapeptide (A2pm->D-ala) (middle of chain) [periplasm] + 0.001787 Nicotinamide adenine dinucleotide [cytosol] + 0.000112 Nicotinamide adenine dinucleotide phosphate [cytosol] + 0.017868 Phosphatidylethanolamine (dihexadecanoyl, n-C16:0) [cytosol] + 0.044164 Phosphatidylethanolamine (dihexadecanoyl, n-C16:0) [periplasm] + 0.054154 Phosphatidylethanolamine (dihexadec-9enoyl, n-C16:1) [cytosol] + 0.02106 Phosphatidylethanolamine (dihexadec-9enoyl, n-C16:1) [periplasm] + 0.228463 L-Phenylalanine [cytosol] + 0.000223 Protoheme [cytosol] + 0.289116 L-Proline [cytosol] + 0.000223 Pyridoxal 5'-phosphate [cytosol] + 0.000223 Riboflavin [cytosol] + 0.298559 L-Serine [cytosol] + 0.000223 Siroheme [cytosol] + 0.004126 Sulfate [cytosol] + 0.000223 5,6,7,8-Tetrahydrofolate [cytosol] + 0.000223 Thiamine diphosphate [cytosol] + 0.330852 L-Threonine [cytosol] + 0.0809768 L-Tryptophan [cytosol] + 0.159326 L-Tyrosine [cytosol] + 0.0067754 UTP [cytosol] + 0.410868 L-Valine [cytosol] + 0.000324 Zinc [cytosol] + 0.000605 Two disacharide linked murein units, tripeptide crosslinked tetrapeptide (A2pm->D-ala) (middle of chain) [periplasm] + 0.000279 Acetyl-CoA [cytosol] + 0.001345 Two linked disacharide tetrapeptide and tripeptide murein units (uncrosslinked, middle of chain) [periplasm] + 0.000223 5-Methyltetrahydrofolate [cytosol] + 0.012379 Ammonium [cytosol] + 0.000223 Chorismate [cytosol] + 0.000223 Heme O C49H56FeN4O5 [cytosol] + 0.005381 Two linked disacharide tetrapeptide murein units (uncrosslinked, middle of chain) [periplasm] + 0.000223 2-Demethylmenaquinol 8 [cytosol] + 3.1e-05 Malonyl CoA [cytosol] + 0.005448 Two disacharide linked murein units, tetrapeptide corsslinked tetrapeptide (A2pm->D-ala) (middle of chain) [periplasm] + 0.03327 Putrescine [cytosol] + 0.000335 Nicotinamide adenine dinucleotide phosphate - reduced [cytosol] + 7e-06 Molybdate [cytosol] + 4.5e-05 Nicotinamide adenine dinucleotide - reduced [cytosol] + 0.000673 Three disacharide linked murein units (tetrapeptide crosslinked tetrapeptide (A2pm->D-ala) & tetrapeptide corsslinked tetrapeptide (A2pm->D-ala)) (middle of chain) [periplasm] + 9.8e-05 Succinyl-CoA [cytosol] + 0.117367 D-Glucose [cytosol] + 5.42885e-05 Reduced riboflavin [cytosol] + 0.000502314 Nicotinate [cytosol] + 8.60938e-05 (R)-Pantothenate [cytosol] + 0.00229 Cardiolipin (tetrahexadec-9-enoyl, n-C16:1) [periplasm] + 0.010599 Phosphatidylglycerol (dihexadecanoyl, n-C16:0) [periplasm] + 0.002944 Cardiolipin (tetrahexadecanoyl, n-C16:0) [periplasm] + 0.00118 Cardiolipin (tetraoctadec-11-enoyl, n-C18:1) [periplasm] + 0.017704 Phosphatidylethanolamine (dioctadec-11-enoyl, n-C18:1) [periplasm] + 0.008244 Phosphatidylglycerol (dihexadec-9-enoyl, n-C16:1) [periplasm] + 0.000594247 Tetradecanoate (n-C14:0) [cytosol] + 0.0499346 Hexadecanoic acid [cytosol] + 0.00703328 Hexadecenoic acid [cytosol] + 0.131979 Octadecenoic acid [cytosol] + 0.00717397 Octadecanoic acid [cytosol] + 0.644556 D-Fructose [cytosol] + 0.005772 D-Galactose [cytosol] + 0.00577227 D-Xylose [cytosol] + 0.00481012 D-Mannose [cytosol] + 0.0300158 L-Arabinose [cytosol] + 1.31543e-05 Thiamin [cytosol] + 0.00590295 Linoleic acid (all cis C18:2) n-6 [cytosol] + 0.000364192 Gamma-linolenic acid [cytosol] => 40 ADP [cytosol] + 40 H+ [cytosol] + 40 Phosphate [cytosol] + 0.110381 Diphosphate [cytosol]

9. Acetolactate synthase
   2-(alpha-Hydroxyethyl)thiamine diphosphate + Pyruvate => (S)-2-Acetolactate + H+ + Thiamine diphosphate  (cytosol)
   Genes: AAFOLC_18280 and AAFOLC_19745

10. Cyanate aminohydrolase
   Cyanate + 2 H+ + Bicarbonate => 2 CO2 + Ammonia  (cytosol)
   Genes: AAFOLC_00300

11. Flavodoxin reductase (NADPH), EC 1.19.1.1
   Flavodoxin (oxidized) - obsolete + H+ + Nicotinamide adenine dinucleotide phosphate - reduced => Flavodoxin (reduced) - obsolete + Nicotinamide adenine dinucleotide phosphate  (cytosol)
   Genes: AAFOLC_09730

12. Fumarate reductase NADH
   Fumarate + H+ + Nicotinamide adenine dinucleotide - reduced => Nicotinamide adenine dinucleotide + Succinate  (cytosol)
   Genes: AAFOLC_07950

13. Glutamine synthetase
   ATP + L-Glutamate + Ammonia => ADP + L-Glutamine + Phosphate  (cytosol)
   Genes: AAFOLC_16635

14. Glycine oxidase
   Glycine + H2O + O2 => Glyoxylate + Hydrogen peroxide + H+ + Ammonia  (cytosol)
   Genes: AAFOLC_22115

15. Carboxylic acid dissociation
   H+ + Bicarbonate <=> Carbonic acid  (cytosol)
   Genes: none (spontaneous)

16. 2--hydroxyphenylacetate hydroxylase
   2-Hydroxyphenylacetate + H+ + Nicotinamide adenine dinucleotide - reduced + O2 => H2O + Homogentisate + Nicotinamide adenine dinucleotide  (cytosol)

17. 2C-methyl-D-erythritol 2,4 cyclodiphosphate dehydratase (FRDX)
   2-C-methyl-D-erythritol 2,4-cyclodiphosphate + 2 Reduced ferredoxin + H+ => 2 Oxidized ferredoxin + 1-hydroxy-2-methyl-2-(E)-butenyl 4-diphosphate + H2O  (cytosol)
   Genes: AAFOLC_03380

18. NADH peroxidase, EC 1.11.1.1
   Hydrogen peroxide + H+ + Nicotinamide adenine dinucleotide - reduced => 2 H2O + Nicotinamide adenine dinucleotide  (cytosol)
   Genes: AAFOLC_06665

19. Ferredoxin-Nitrite Reductase
   6 Reduced ferredoxin + 7 H+ + Nitrite => 6 Oxidized ferredoxin + 2 H2O + Ammonia  (cytosol)
   Genes: AAFOLC_19575

20. Ornithine cyclodeaminase
   L Ornithine => H+ + Ammonia + L-Proline  (cytosol)
   Genes: AAFOLC_16300

21. L-phenylalanine oxidoreductase (decarboxylating)
   O2 + L-Phenylalanine => CO2 + H2O + 2 Phenylacetamide  (cytosol)

22. Urease
   H2O + Urea => CO2 + 2 Ammonia  (cytosol)
   Genes: AAFOLC_17670 and AAFOLC_17695 and AAFOLC_17705 and AAFOLC_17710

23. Protonation of Hexadecanoate to Hexadecanoic acid
   Hexadecanoate (n-C16:0) + H+ => Hexadecanoic acid  (cytosol)

24. Protonation of Hexadecenoate to Hexadecenoic acid
   Hexadecenoate (n-C16:1) + H+ => Hexadecenoic acid  (cytosol)

25. DEPROTONATION OCTADECENOIC
   Octadecenoate (n-C18:1) + H+ => Octadecenoic acid  (cytosol)

26. Protonation of Octadecanoate  to Octadecanoic
   Octadecanoate (n-C18:0) + H+ => Octadecanoic acid  (cytosol)

27. NADPH-dependent stearoyl-CoA 9-desaturase, EC 1.14.19.-
   Stearoyl-CoA (n-C18:0CoA) + Nicotinamide adenine dinucleotide phosphate - reduced + H+ + O2 => Oleoyl-CoA + Nicotinamide adenine dinucleotide phosphate + 2 H2O  (cytosol)

28. Δ12-Desaturation of Oleoyl-CoA, EC 1.14.19.6
   Oleoyl-CoA + Nicotinamide adenine dinucleotide phosphate - reduced + H+ + O2 => Linoleic coenzyme A + Nicotinamide adenine dinucleotide phosphate + 2 H2O  (cytosol)

29. ferredoxin hydrogenase, EC 1.12.7.2
   2 Reduced ferredoxin + 2 H+ => 2 Oxidized ferredoxin + Hydrogen  (cytosol)
   Genes: AAFOLC_05725 Closed in the default model.

30. Phosphoadenylyl selenate reductase  glutaredoxin
   3'-Phosphoadenylylselenate + Glutaredoxin (reduced) => Glutaredoxin (oxidized) + 2 H+ + Adenosine 3',5'-bisphosphate + Selenite  (cytosol)
   Genes: AAFOLC_11570 or (AAFOLC_06580 and AAFOLC_11570)

31. Glutaredoxin reductase, EC 1.8.4.2
   Glutaredoxin (oxidized) + 2 Reduced glutathione => Glutaredoxin (reduced) + Oxidized glutathione  (cytosol)
   Genes: AAFOLC_06580 or AAFOLC_14475